Pathway: Protein export - Streptococcus pneumoniae gamPNI0373 (virulent serotype 1)
KEGG pathway spng03060
Organism: Streptococcus pneumoniae gamPNI0373 (virulent serotype 1) (Prokaryotes > Bacteria > Bacilli > Streptococcus)
Projected from a reference pathway through KEGG orthologs, so not all of it need apply to this organism.
Class: Genetic Information Processing > Folding, sorting and degradation

[Genes]
  HMPREF1038_00286: preprotein translocase subunit SecY [K03076]
  secE (HMPREF1038_02005): preprotein translocase subunit SecE [K03073]
  secG (HMPREF1038_00993): preprotein translocase subunit SecG [K03075]
  HMPREF1038_00375: preprotein translocase subunit YajC [K03210]
  HMPREF1038_02024: preprotein translocase, YajC subunit [K03210]
  HMPREF1038_02036: SpoJ protein [K03217]
  HMPREF1038_01957: OxaA-like protein [K03217]
  HMPREF1038_01682: preprotein translocase, SecA subunit [K03070; EC 7.4.2.8]
  HMPREF1038_01292: signal recognition particle protein [K03106; EC 3.6.5.4]
  HMPREF1038_00085: Bacterial signal recognition particle RNA [K01983]
  HMPREF1038_01247: signal recognition particle-docking protein FtsY [K03110]
  HMPREF1038_00447: signal peptidase I [K03100; EC 3.4.21.89]
  HMPREF1038_00948: signal peptidase II [K03101; EC 3.4.23.36]
